One subsystem of Bacteroides_plebeius_DSM_17135_SEED_model (LuisSoares/MMinte), a genome-scale metabolic model of Phocaeicola plebeius DSM 17135: 23 reactions and 30 genes.
The model file names no subsystems; reactions are grouped by the subsystem or pathway that their identifiers have in BiGG, VMH, KEGG or MetaCyc, so a group may be only a fragment of its pathway.

- ATP + L-Aspartate ⇌ ADP + 4-Phospho-L-aspartate in the cytosol_0. ATP:L-aspartate 4-phosphotransferase (EC 2.7.2.4), encoded by (fig|484018.6.peg.2566 or fig|484018.6.peg.2084 or fig|484018.6.peg.1160) or fig|484018.6.peg.1222.
- NADPH + H+ + 4-Phospho-L-aspartate → NADP + Phosphate + L-Aspartate4-semialdehyde in the cytosol_0. L-Aspartate-4-semialdehyde:NADP+ oxidoreductase (phosphorylating) (EC 1.2.1.11), encoded by fig|484018.6.peg.1053 or fig|484018.6.peg.1053.
- NAD + L-Homoserine ⇌ NADH + H+ + L-Aspartate4-semialdehyde in the cytosol_0. L-Homoserine:NAD+ oxidoreductase (EC 1.1.1.3), encoded by fig|484018.6.peg.2566 or fig|484018.6.peg.2566.
- NADP + L-Homoserine ⇌ NADPH + H+ + L-Aspartate4-semialdehyde in the cytosol_0. L-Homoserine:NADP+ oxidoreductase (EC 1.1.1.3), encoded by fig|484018.6.peg.2566 or fig|484018.6.peg.2566.
- ATP + Glycerate ⇌ ADP + H+ + 3-Phosphoglycerate in the cytosol_0. ATP:(R)-glycerate 3-phosphotransferase (EC 2.7.1.31), encoded by fig|484018.6.peg.527 or fig|484018.6.peg.3136.
- NAD + 3-Phosphoglycerate ⇌ NADH + H+ + 3-Phosphonooxypyruvate in the cytosol_0. 3-Phospho-D-glycerate:NAD+ 2-oxidoreductase (EC 1.1.1.95), encoded by fig|484018.6.peg.3143 or fig|484018.6.peg.2606.
- 2-Oxoglutarate + phosphoserine ⇌ L-Glutamate + 3-Phosphonooxypyruvate in the cytosol_0. 3-Phosphoserine:2-oxoglutarate aminotransferase (EC 2.6.1.52), encoded by fig|484018.6.peg.3142.
- NADP + Glycerate ⇌ NADPH + H+ + Hydroxypyruvate in the cytosol_0. D-Glycerate:NADP+ 2-oxidoreductase (EC 1.1.1.79, 1.1.1.81), encoded by fig|484018.6.peg.240 or fig|484018.6.peg.240.
- NAD + Glycerate ⇌ NADH + H+ + Hydroxypyruvate in the cytosol_0. D Glycerate NAD 2 oxidoreductase (EC 1.1.1.26, 1.1.1.29, 1.1.1.81), encoded by fig|484018.6.peg.240 or fig|484018.6.peg.240 or fig|484018.6.peg.240.
- H2O + phosphoserine → Phosphate + L-Serine in the cytosol_0. O phospho L serine phosphohydrolase (EC 3.1.3.3), encoded by fig|484018.6.peg.256.
- L-Serine → NH3 + Pyruvate in the cytosol_0. L-serine ammonia-lyase (EC 4.2.1.13, 4.3.1.17, 4.3.1.19), encoded by fig|484018.6.peg.2646 and fig|484018.6.peg.2646.
- H2O + Glycine + 5-10-Methylenetetrahydrofolate ⇌ L-Serine + Tetrahydrofolate in the cytosol_0. 5,10-Methylenetetrahydrofolate:glycine hydroxymethyltransferase (EC 2.1.2.1), encoded by fig|484018.6.peg.1462.
- L-Serine + Indoleglycerol phosphate → H2O + L-Tryptophan + Glyceraldehyde3-phosphate in the cytosol_0. L serine hydro lyase adding 1 C indol 3 ylglycerol 3 phosphate L tryptophan and glyceraldehyde 3 phosphate forming (EC 4.2.1.20), encoded by fig|484018.6.peg.3018 and fig|484018.6.peg.3024.
- Tetrahydrofolate + S-Aminomethyldihydrolipoylprotein → NH3 + 5-10-Methylenetetrahydrofolate + Dihydrolipolprotein in the cytosol_0. S aminomethyldihydrolipoylprotein 6S tetrahydrofolate aminomethyltransferase ammonia forming (EC 2.1.2.10), encoded by fig|484018.6.peg.3293 and fig|484018.6.peg.1721.
- NAD + Dihydrolipolprotein ⇌ NADH + H+ + Lipoylprotein in the cytosol_0. dihydrolipoylprotein:NAD+ oxidoreductase (EC 1.8.1.4), encoded by fig|484018.6.peg.1262 or (fig|484018.6.peg.3293 and fig|484018.6.peg.397) or (fig|484018.6.peg.3293 and unknown genes.
- Glycine + H+ + Lipoylprotein → CO2 + S-Aminomethyldihydrolipoylprotein in the cytosol_0. glycine lipoylprotein oxidoreductase decarboxylating and acceptor aminomethylating (EC 1.4.4.2), encoded by fig|484018.6.peg.397.
- NADP + Choline ⇌ NADPH + H+ + Betaine aldehyde in the cytosol_0. rxn12191 (EC 1.1.1.-, 1.1.1.1), encoded by fig|484018.6.peg.1664 or fig|484018.6.peg.1140 or fig|484018.6.peg.1644.
- NAD + Choline ⇌ NADH + H+ + Betaine aldehyde in the cytosol_0. choline dehydrogenase (EC 1.1.1.1), encoded by fig|484018.6.peg.1664 or fig|484018.6.peg.1140 or fig|484018.6.peg.1644.
- H2O + O-Phospho-L-homoserine → Phosphate + L-Threonine in the cytosol_0. O phospho L homoserine phosphate lyase adding waterL threonine forming (EC 4.2.3.1, 4.2.99.2), encoded by fig|484018.6.peg.2564.
- L-Threonine → NH3 + 2-Oxobutyrate in the cytosol_0. L threonine ammonia lyase 2 oxobutanoate forming (EC 4.3.1.19), encoded by fig|484018.6.peg.1882.
- NAD + L-Threonine ⇌ NADH + H+ + L-2-Amino-acetoacetate in the cytosol_0. L-Threonine:NAD+ oxidoreductase (EC 1.1.1.103), encoded by fig|484018.6.peg.51 or fig|484018.6.peg.51.
- Acetyl-CoA + Glycine ⇌ CoA + L-2-Amino-acetoacetate in the cytosol_0. Acetyl CoA glycine C acetyltransferase (EC 2.3.1.29), encoded by fig|484018.6.peg.751 or fig|484018.6.peg.712 or fig|484018.6.peg.52.
- L-Threonine ⇌ Glycine + Acetaldehyde in the cytosol_0. L threonine acetaldehyde lyase glycine forming (EC 4.1.2.5), encoded by fig|484018.6.peg.770.

Genes: fig|484018.6.peg.2646, fig|484018.6.peg.1262, fig|484018.6.peg.3293, fig|484018.6.peg.397, fig|484018.6.peg.2566, fig|484018.6.peg.2084, fig|484018.6.peg.1160, fig|484018.6.peg.1222, fig|484018.6.peg.527, fig|484018.6.peg.3136, fig|484018.6.peg.1462, fig|484018.6.peg.1053, fig|484018.6.peg.1882, fig|484018.6.peg.240, fig|484018.6.peg.256, fig|484018.6.peg.1664, fig|484018.6.peg.1140, fig|484018.6.peg.1644, fig|484018.6.peg.2564, fig|484018.6.peg.3143, fig|484018.6.peg.2606, fig|484018.6.peg.1721, fig|484018.6.peg.51, fig|484018.6.peg.770, fig|484018.6.peg.3018, fig|484018.6.peg.3024, fig|484018.6.peg.751, fig|484018.6.peg.712, fig|484018.6.peg.52, fig|484018.6.peg.3142

Subsystem: Glycine, serine and threonine metabolism